One subsystem of KBase model GCF_000013665.1, a genome-scale metabolic model of Saccharophagus degradans 2-40: 10 reactions and 12 genes.
The model file names no subsystems; reactions are grouped by the subsystem or pathway that their identifiers have in BiGG, VMH, KEGG or MetaCyc, so a group may be only a fragment of its pathway.

reaction | equation | compartment | EC | gene rule | PMID
phosphate:oxaloacetate carboxy-lyase (adding phosphate;phosphoenolpyruvate-forming) | Phosphate + Oxaloacetate + H+ <=> H2O + CO2 + Phosphoenolpyruvate | cytosol | 4.1.1.31 | ppc | -
oxaloacetate carboxy-lyase (pyruvate-forming) | Oxaloacetate + H+ => CO2 + Pyruvate | cytosol | 1.1.1.38, 1.1.1.40, 4.1.1.112 | SDE_RS06845 or oadA or SDE_RS06855 | -
(R)-Lactate:ferricytochrome-c 2-oxidoreductase | 2 Cytochrome c3+ + D-Lactate <=> Pyruvate + 2 H+ + 2 Cytochrome c2+ | cytosol | 1.1.2.4 | SDE_RS14995 | -
(R)-Lactate:NAD+ oxidoreductase | NAD + D-Lactate <=> NADH + Pyruvate + H+ | cytosol | 1.1.1.28 | SDE_RS14995 | -
(S)-lactaldehyde:NAD+ oxidoreductase | H2O + NAD + L-Lactaldehyde <=> NADH + 2 H+ + L-Lactate | cytosol | 1.2.1.-, 1.2.1.21, 1.2.1.22 | aldA | -
(S)-malate:NAD+ oxidoreductase (decarboxylating) | NAD + L-Malate => NADH + CO2 + Pyruvate | cytosol | 1.1.1.38, 1.1.1.39 | SDE_RS03530 | -
Acetyl phosphate phosphohydrolase | H2O + Acetylphosphate => Phosphate + Acetate + H+ | cytosol | 3.6.1.7 | SDE_RS16360 | -
Na(+)-transporting ATPase | H2O [cytosol] + ATP [cytosol] + Na+ [cytosol] => ADP [cytosol] + Phosphate [cytosol] + H+ [cytosol] + Na+ [extracellular space] | several | 3.6.3.7, 7.2.2.1, 7.2.2.3 | SDE_RS19515 | -
(R)-S-Lactoylglutathione hydrolase | H2O + (R)-S-Lactoylglutathione => GSH + H+ + D-Lactate | cytosol | 3.1.2.6 | gloB and SDE_RS12000 | -
(R)-S-Lactoylglutathione methylglyoxal-lyase (isomerizing) | (R)-S-Lactoylglutathione <=> GSH + 2-Oxopropanal | cytosol | 4.4.1.5 | gloA | -

Subsystem: Pyruvate metabolism